Transport reactions in Homo sapiens (part 14 of 21)
Subsystem of blankName (saracardoso/Metabolic_Models), a genome-scale metabolic model of Homo sapiens. It holds 4034 reactions and 586 genes.

2593. 5-Hydroxy-L-Tryptophan Secretion via Secretory Vesicle (ATP Driven), EC 1.13.11.52
   5-hydroxy-L-tryptophan [cytosol] + ATP [cytosol] + H2O [cytosol] -> 5-hydroxy-L-tryptophan [extracellular] + ADP [cytosol] + H+ [cytosol] + Pi [cytosol]
   Genes: SLC18A1 or SLC18A2
   Evidence: PMID 12827358, 15383652 Closed in the default model.

2594. Cholesterol Precursor Intracellular Transport
   provitamin D3 [endoplasmic reticulum] <-> provitamin D3 [cytosol]

2595. Transport of Cholesta-5, 7-Dien-3Beta-Ol, Active Transport, EC 3.1.1.4
   ATP [cytosol] + H2O [cytosol] + provitamin D3 [cytosol] -> ADP [cytosol] + H+ [cytosol] + Pi [cytosol] + provitamin D3 [extracellular] Closed in the default model.

2596. Transport of Cholesta-5, 7-Dien-3Beta-Ol, Diffusion, EC 3.1.1.4
   provitamin D3 [cytosol] <-> provitamin D3 [extracellular]

2597. Acetyl Coenzyme A Transport
   acetyl-CoA [cytosol] <-> acetyl-CoA [endoplasmic reticulum]
   Genes: SLC33A1

2598. Fatty Acid Intracellular Transport
   (7Z,10Z,13Z,16Z)-docosatetraenoyl-CoA [cytosol] <-> (7Z,10Z,13Z,16Z)-docosatetraenoyl-CoA [peroxisome]

2599. Adrenaline Secretion via Secretory Vesicle (ATP Driven)
   adrenaline [cytosol] + ATP [cytosol] + H2O [cytosol] -> ADP [cytosol] + adrenaline [extracellular] + H+ [cytosol] + Pi [cytosol]
   Genes: SLC18A1 or SLC18A2
   Evidence: PMID 12827358, 15383652 Closed in the default model.

2600. V-Type ATPase, H+ Transporting, Lysosomal, EC 3.6.3.14
   ATP [cytosol] + H2O [cytosol] -> ADP [cytosol] + H+ [lysosome] + Pi [cytosol]
   Genes: ((ATP6V0A4 and ATP6V0E1 and ATP6V0B and ATP6V0D2 and ATP6V0C) or (ATP6V0E1 and ATP6V0B and ATP6V0D2 and ATP6V0A2 and ATP6V0C) or (ATP6V0A4 and ATP6V0E1 and ATP6V0B and ATP6V0D1 and ATP6V0C) or (ATP6V0A1 and ATP6V0E1 and ATP6V0B and ATP6V0D2 and ATP6V0C) or (ATP6V0A1 and ATP6V0E1 and ATP6V0B and ATP6V0D1 and ATP6V0C) or (TCIRG1 and ATP6V0E1 and ATP6V0B and ATP6V0D1 and ATP6V0C) or (ATP6V0E1 and ATP6V0B and ATP6V0D1 and ATP6V0A2 and ATP6V0C) or (TCIRG1 and ATP6V0E1 and ATP6V0B and ATP6V0D2 and ATP6V0C)) and ((ATP6V1H and ATP6V1D and ATP6V1A and ATP6V1F and ATP6V1G1 and ATP6V1B2 and ATP6V1C1 and ATP6V1E2) or (ATP6V1H and ATP6V1D and ATP6V1A and ATP6V1B1 and ATP6V1F and ATP6V1G1 and ATP6V1C1 and ATP6V1E2) or (ATP6V1H and ATP6V1D and ATP6V1A and ATP6V1F and ATP6V1G1 and ATP6V1C2 and ATP6V1B2 and ATP6V1E2) or (ATP6V1H and ATP6V1D and ATP6V1A and ATP6V1F and ATP6V1E1 and ATP6V1G1 and ATP6V1B2 and ATP6V1C1) or (ATP6V1H and ATP6V1D and ATP6V1A and ATP6V1B1 and ATP6V1F and ATP6V1E1 and ATP6V1G1 and ATP6V1C1) or (ATP6V1H and ATP6V1D and ATP6V1A and ATP6V1F and ATP6V1B2 and ATP6V1C1 and ATP6V1G2 and ATP6V1E2) or (ATP6V1H and ATP6V1D and ATP6V1A and ATP6V1F and ATP6V1C2 and ATP6V1B2 and ATP6V1G2 and ATP6V1E2) or (ATP6V1H and ATP6V1D and ATP6V1A and ATP6V1F and ATP6V1E1 and ATP6V1B2 and ATP6V1C1 and ATP6V1G2) or (ATP6V1H and ATP6V1D and ATP6V1A and ATP6V1B1 and ATP6V1F and ATP6V1E1 and ATP6V1G3 and ATP6V1C1) or (ATP6V1H and ATP6V1D and ATP6V1A and ATP6V1F and ATP6V1C2 and ATP6V1B2 and ATP6V1G3 and ATP6V1E2) or (ATP6V1H and ATP6V1D and ATP6V1A and ATP6V1B1 and ATP6V1F and ATP6V1E1 and ATP6V1C2 and ATP6V1G2) or (ATP6V1H and ATP6V1D and ATP6V1A and ATP6V1B1 and ATP6V1F and ATP6V1C2 and ATP6V1G2 and ATP6V1E2) or (ATP6V1H and ATP6V1D and ATP6V1A and ATP6V1B1 and ATP6V1F and ATP6V1E1 and ATP6V1C1 and ATP6V1G2) or (ATP6V1H and ATP6V1D and ATP6V1A and ATP6V1F and ATP6V1B2 and ATP6V1G3 and ATP6V1C1 and ATP6V1E2) or (ATP6V1H and ATP6V1D and ATP6V1A and ATP6V1F and ATP6V1E1 and ATP6V1B2 and ATP6V1G3 and ATP6V1C1) or (ATP6V1H and ATP6V1D and ATP6V1A and ATP6V1B1 and ATP6V1F and ATP6V1C1 and ATP6V1G2 and ATP6V1E2) or (ATP6V1H and ATP6V1D and ATP6V1A and ATP6V1B1 and ATP6V1F and ATP6V1G3 and ATP6V1C1 and ATP6V1E2) or (ATP6V1H and ATP6V1D and ATP6V1A and ATP6V1F and ATP6V1E1 and ATP6V1C2 and ATP6V1B2 and ATP6V1G3) or (ATP6V1H and ATP6V1D and ATP6V1A and ATP6V1F and ATP6V1E1 and ATP6V1C2 and ATP6V1B2 and ATP6V1G2) or (ATP6V1H and ATP6V1D and ATP6V1A and ATP6V1B1 and ATP6V1F and ATP6V1E1 and ATP6V1C2 and ATP6V1G3) or (ATP6V1H and ATP6V1D and ATP6V1A and ATP6V1B1 and ATP6V1F and ATP6V1C2 and ATP6V1G3 and ATP6V1E2) or (ATP6V1H and ATP6V1D and ATP6V1A and ATP6V1B1 and ATP6V1F and ATP6V1G1 and ATP6V1C2 and ATP6V1E2) or (ATP6V1H and ATP6V1D and ATP6V1A and ATP6V1B1 and ATP6V1F and ATP6V1E1 and ATP6V1G1 and ATP6V1C2) or (ATP6V1H and ATP6V1D and ATP6V1A and ATP6V1F and ATP6V1E1 and ATP6V1G1 and ATP6V1C2 and ATP6V1B2))
   Evidence: PMID 10224039, 12628346

2601. Benzoate Transport (Diffusion), EC 3.5.1.6
   benzoate [extracellular] <-> benzoate [cytosol]

2602. Benzene Transporter, Endoplasmic Reticulum
   benzoate [cytosol] <-> benzoate [endoplasmic reticulum]

2603. Intracellular Transport of Benzoate
   benzoate [cytosol] <-> benzoate [mitochondria]

2604. Intracellular Transport, EC 1.1.1.197
   CDP-diacylglycerol-LD-PI pool [cytosol] -> CDP-diacylglycerol-LD-PI pool [mitochondria] Closed in the default model.

2605. Fatty Acid Intracellular Transport
   (7Z,10Z,13Z,16Z,19Z)-docosapentaenoyl-CoA [cytosol] <-> (7Z,10Z,13Z,16Z,19Z)-docosapentaenoyl-CoA [peroxisome]

2606. Crmp Hs Transport, EC 2.7.7.15
   ceramide-1P pool [cytosol] -> ceramide-1P pool [extracellular]
   Evidence: PMID 15585321 Closed in the default model.

2607. Carnitine Transport Peroxisome to Mitochondria
   4,8-dimethylnonanoylcarnitine [peroxisome] -> 4,8-dimethylnonanoylcarnitine [mitochondria]
   Evidence: PMID 12814641, 15464416 Closed in the default model.

2608. Bile Acid Intracellular Transport, EC 1.14.19.1
   glycochenodeoxycholate [peroxisome] <-> glycochenodeoxycholate [cytosol]

2609. MAR01859
   glycochenodeoxycholate [cytosol] + lepidimoide [cytosol] -> glycochenodeoxycholate [extracellular] + lepidimoide [extracellular] Closed in the default model.

2610. Bile Acid Intracellular Transport, EC 1.14.19.1
   glycochenodeoxycholate [extracellular] <-> glycochenodeoxycholate [cytosol]

2611. Dihydrofolate Reversible Mitochondrial Transport, EC 2.8.2.2
   dihydrofolate [cytosol] -> dihydrofolate [mitochondria]
   Evidence: PMID 11375437 Closed in the default model.

2612. Lipid, Flip-Flop Intracellular Transport, EC 6.3.2.17
   farnesyl-PP [peroxisome] -> farnesyl-PP [cytosol]
   Evidence: PMID 12840657 Closed in the default model.

2613. Transport of Farnesyl Diphosphate into the Endoplasmic Reticulum
   farnesyl-PP [cytosol] <-> farnesyl-PP [endoplasmic reticulum]

2614. Lipid, Flip-Flop Intracellular Transport, EC 6.3.2.17
   farnesyl-PP [peroxisome] <-> farnesyl-PP [endoplasmic reticulum]
   Evidence: PMID 12121718, 12840657, 14713247

2615. Blood Group Intracellular Transport
   Ley Glycolipid [extracellular] -> Ley Glycolipid [cytosol] Closed in the default model.

2616. Blood Group Intracellular Transport
   Ley Glycolipid [Golgi apparatus] -> Ley Glycolipid [cytosol] Closed in the default model.

2617. Blood Group Intracellular Transport
   Leb Glycolipid [extracellular] -> Leb Glycolipid [cytosol] Closed in the default model.

2618. Blood Group Intracellular Transport, EC 3.2.1.51
   Leb Glycolipid [Golgi apparatus] -> Leb Glycolipid [cytosol] Closed in the default model.

2619. Transport of Galactosyl Glucosyl Ceramide, EC 3.2.1.23
   Galactosyl Glucosyl Ceramide [cytosol] <-> Galactosyl Glucosyl Ceramide [Golgi apparatus]

2620. Transport of Galactosyl Glucosyl Ceramide, EC 3.2.1.23
   Galactosyl Glucosyl Ceramide [cytosol] <-> Galactosyl Glucosyl Ceramide [lysosome]

2621. Bile Acid Intracellular Transport
   glycocholate [peroxisome] -> glycocholate [cytosol] Closed in the default model.

2622. MAR01852
   glycocholate [cytosol] + lepidimoide [cytosol] -> glycocholate [extracellular] + lepidimoide [extracellular]
   Genes: SLC10A1
   Evidence: PMID 15975683 Closed in the default model.

2623. MAR08879
   glycocholate [extracellular] + HCO3- [cytosol] -> glycocholate [cytosol] + HCO3- [extracellular]
   Genes: SLCO1A2 or SLCO1B3 or SLCO1B1 Closed in the default model.

2624. Bile Acid Intracellular Transport, EC 2.4.1.88
   glycocholate [extracellular] <-> glycocholate [cytosol]

2625. Transport of Guanosine-5'-Diphosphate, EC 2.1.2.10
   GDP [cytosol] <-> GDP [Golgi apparatus]

2626. Secretion of L-Glycerate, EC 1.2.3.5
   (S)-Glycerate [cytosol] -> (S)-Glycerate [extracellular]
   Evidence: PMID 9604805

2627. Transport of Trans-Hexadec-2-Enoyl Coenzyme A
   (2E)-hexadecenoyl-CoA [cytosol] -> (2E)-hexadecenoyl-CoA [peroxisome] Closed in the default model.

2628. H+/K+ Gastric/Non-Gastric P-ATPase And ABC ATPase, EC 3.6.3.10
   ATP [cytosol] + H2O [cytosol] + K+ [extracellular] -> ADP [cytosol] + H+ [extracellular] + K+ [cytosol] + Pi [cytosol]
   Genes: ATP4A and ATP4B
   Evidence: PMID 2160952, 7900835 Closed in the default model.

2629. Hydroxymethylglutaryl Coenzyme A Reversible Peroxisomal Transport
   HMG-CoA [cytosol] <-> HMG-CoA [peroxisome]
   Evidence: PMID 14713247

2630. H Transporter, Endoplasmic Reticulum
   H+ [cytosol] -> H+ [endoplasmic reticulum] Closed in the default model.

2631. H Transporter, Peroxisome
   H+ [cytosol] -> H+ [peroxisome] Closed in the default model.

2632. Lactose Transport from Golgi to Extracellular (Via Vesicle), EC 1.14.13.9
   lactose [Golgi apparatus] -> lactose [extracellular] Closed in the default model.

2633. Transport of Lipoate  via Sodium Symport
   ATP [cytosol] + H2O [cytosol] + lipoic acid [extracellular] + Na+ [extracellular] -> ADP [cytosol] + H+ [cytosol] + lipoic acid [cytosol] + Na+ [cytosol] + Pi [cytosol]
   Genes: SLC5A6
   Evidence: PMID 10329687, 10334869, 12646417, 15561972, 9516450

2634. Lysophosphatidylcholine Transport
   2-lysolecithin pool [extracellular] <-> 2-lysolecithin pool [cytosol]
   Evidence: PMID 9430701

2635. Monoacylglycerol 2 Transport, EC 1.2.1.5
   1-acylglycerol-3P pool [extracellular] <-> 1-acylglycerol-3P pool [cytosol]
   Evidence: PMID 10344773

2636. Sodium Transport (Uniport)
   Na+ [extracellular] -> Na+ [cytosol]
   Genes: SLC5A1 or SLC5A5 or SLC5A3
   Evidence: PMID 10893432, 11024018, 11034615, 12679487, 12748858, 1372904, 15546855, 2490366, 7537337, 7789985, 8063771, 8559252, 8806637, 9341168 Closed in the default model.

2637. Sodium/Ammonium Proton Antiporter
   Na+ [cytosol] + NH4+ [extracellular] -> Na+ [extracellular] + NH4+ [cytosol]
   Genes: SLC9A3 or SLC9A1 or SLC9A2
   Evidence: PMID 10444453, 12845533, 2536298, 2581505, 7631746, 8199403, 8595899 Closed in the default model.

2638. Transport of Ammonium ion via Proton Antiport, EC 2.7.4.6
   H+ [extracellular] + NH4+ [cytosol] -> H+ [cytosol] + NH4+ [extracellular]
   Genes: RHAG or RHBG
   Evidence: PMID 10444453, 11024028, 12920597, 1417776, 14966114, 15284342, 8595899 Closed in the default model.

2639. Fatty Acid Intracellular Transport
   octanoyl-CoA [cytosol] -> octanoyl-CoA [peroxisome] Closed in the default model.

2640. Oxalate Transport Out of Peroxisome, EC 4.1.1.23
   oxalate [peroxisome] -> oxalate [cytosol]
   Evidence: PMID 15240345 Closed in the default model.

2641. Phosphatidate Transport, Nuclear
   phosphatidate-LD-TAG pool [cytosol] -> phosphatidate-LD-TAG pool [nucleus] Closed in the default model.

2642. Phosphatidylcholine Flippase, EC 3.6.3.1
   ATP [cytosol] + H2O [cytosol] + PC-LD pool [mitochondria] -> ADP [cytosol] + H+ [cytosol] + PC-LD pool [cytosol] + Pi [cytosol]
   Genes: ATP10A
   Evidence: PMID 10856717, 11353404

2643. MAR00476
   ATP [cytosol] + H2O [cytosol] + PC-LD pool [cytosol] -> ADP [cytosol] + H+ [cytosol] + PC-LD pool [extracellular] + Pi [cytosol]
   Genes: ABCB4 or ABCA1
   Evidence: PMID 16858612 Closed in the default model.

2644. MAR00734
   PC-LD pool [cytosol] -> PC-LD pool [Golgi apparatus] Closed in the default model.

2645. Transport of Phosphatidylcholine
   PC-LD pool [cytosol] -> PC-LD pool [extracellular] Closed in the default model.

2646. Phosphatidylcholine Scramblase
   PC-LD pool [cytosol] -> PC-LD pool [nucleus] Closed in the default model.

2647. Fatty Acid Transport via Diffusion, EC 1.14.99.1
   Phytanate [extracellular] <-> Phytanate [cytosol]

2648. Phosphate Transport, Endoplasmic Reticulum
   Pi [endoplasmic reticulum] <-> Pi [cytosol]
   Genes: SLC37A4
   Evidence: PMID 11879177

2649. Phosphate Transporter, Peroxisome, EC 2.4.1.198
   Pi [cytosol] <-> Pi [peroxisome]

2650. Transport of Pristanal, Peroxisomal
   2(S)-pristanal [peroxisome] <-> 2(S)-pristanal [cytosol]

2651. Transport of Pristanic Acid, Peroxisomal, EC 1.13.11.27
   pristanic acid [peroxisome] <-> pristanic acid [cytosol]

2652. Transport (ATP-Dependent) into Extracellular Space
   ATP [cytosol] + H2O [cytosol] + pristanic acid [cytosol] -> ADP [cytosol] + H+ [cytosol] + Pi [cytosol] + pristanic acid [extracellular]
   Evidence: PMID 9831619, 5555776, 23104810

2653. Fatty Acid Retinol Efflux
   retinyl-ester [cytosol] -> retinyl-ester [extracellular]
   Evidence: PMID 1503811

2654. Fatty Acid Retinol Efflux (9-Cis)
   Fatty Acid 9-Cis-Retinol [cytosol] -> Fatty Acid 9-Cis-Retinol [extracellular]
   Evidence: PMID 1503811 Closed in the default model.

2655. Ser/Thr Transport (from Golgi to Lysosome)
   Protein-Linked Serine Or Threonine Residue (O-Glycosylation Site) [Golgi apparatus] <-> Protein-Linked Serine Or Threonine Residue (O-Glycosylation Site) [lysosome]
   Evidence: PMID 10811962, 11161786

2656. Bile Acid Intracellular Transport, EC 3.2.1.26
   taurocholate [peroxisome] -> taurocholate [cytosol] Closed in the default model.

2657. Thiamine Diphosphate Transport in via Anion Antiport, Mitochondria
   2 H2O [mitochondria] + thiamin-PP [cytosol] -> 2 H2O [cytosol] + thiamin-PP [mitochondria]
   Evidence: PMID 12014993

2658. Thiamine Triphosphate Transport in via Anion Antiport
   3 H2O [extracellular] + thiamin-PPP [cytosol] -> 3 H2O [cytosol] + thiamin-PPP [extracellular]
   Genes: SLC19A1
   Evidence: PMID 10542220, 14770311 Closed in the default model.

2659. Fatty Acid Intracellular Transport
   (5Z,8Z,11Z,14Z,17Z)-eicosapentaenoyl-CoA [cytosol] <-> (5Z,8Z,11Z,14Z,17Z)-eicosapentaenoyl-CoA [peroxisome]

2660. 27 Hydroxy Cholesterol Transport
   26-hydroxycholesterol [endoplasmic reticulum] -> 26-hydroxycholesterol [mitochondria] Closed in the default model.

2661. Transport of 26-Hydroxycholesterol, Intracellular
   26-hydroxycholesterol [mitochondria] -> 26-hydroxycholesterol [cytosol] Closed in the default model.

2662. Transport of 26-Hydroxycholesterol, Extracellular Space, within Lipoproteins
   26-hydroxycholesterol [cytosol] -> 26-hydroxycholesterol [extracellular]
   Evidence: PMID 10998465

2663. 24 Trihydroxy Cholesterol Transport, EC 6.2.1.7
   cholest-5-ene-3beta,7alpha,24(S)-triol [endoplasmic reticulum] -> cholest-5-ene-3beta,7alpha,24(S)-triol [cytosol] Closed in the default model.

2664. 24 Trihydroxy Cholesterol Transport, EC 6.2.1.7
   cholest-5-ene-3beta,7alpha,24(S)-triol [cytosol] -> cholest-5-ene-3beta,7alpha,24(S)-triol [extracellular] Closed in the default model.

2665. 25 Trihydroxy Cholesterol Transport, EC 6.2.1.7
   cholest-5-ene-3beta,7alpha,25-triol [endoplasmic reticulum] -> cholest-5-ene-3beta,7alpha,25-triol [cytosol] Closed in the default model.

2666. 25 Trihydroxy Cholesterol Transport, EC 6.2.1.7
   cholest-5-ene-3beta,7alpha,25-triol [cytosol] -> cholest-5-ene-3beta,7alpha,25-triol [extracellular] Closed in the default model.

2667. 27 Trihydroxy Cholesterol Transport
   cholest-5-ene-3beta,7alpha,27-triol [endoplasmic reticulum] -> cholest-5-ene-3beta,7alpha,27-triol [cytosol] Closed in the default model.

2668. 27 Trihydroxy Cholesterol Transport
   cholest-5-ene-3beta,7alpha,27-triol [cytosol] -> cholest-5-ene-3beta,7alpha,27-triol [extracellular] Closed in the default model.

2669. Transport Reaction
   arachidonate [lysosome] -> arachidonate [endoplasmic reticulum]
   Evidence: PMID 11023036, 12739169, 12856180, 12883891, 1554704, 18021224, 4553030, 793184, 8725559, 8781017 Closed in the default model.

2670. Transport Reaction
   palmitate [lysosome] -> palmitate [endoplasmic reticulum]
   Evidence: PMID 11023036, 12739169, 12856180, 12883891, 1554704, 18021224, 4553030, 793184, 8725559, 8781017 Closed in the default model.

2671. Solute Carrier Family 27 (Fatty Acid Transporter), Member 5 Tcdb:4.C.1.1.5 Tcdb:4.C.1.1.8
   stearidonic acid [lysosome] -> stearidonic acid [endoplasmic reticulum]
   Genes: SLC27A5
   Evidence: PMID 11023036, 12739169, 12856180, 12883891, 1554704, 18021224, 4553030, 793184, 8725559, 8781017 Closed in the default model.

2672. Vesicular Transport
   linoleate [lysosome] -> linoleate [endoplasmic reticulum]
   Evidence: PMID 11023036, 12739169, 12856180, 12883891, 1554704, 18021224, 4553030, 793184, 8725559, 8781017 Closed in the default model.

2673. Postulated Transport Reaction
   choloyl-CoA [endoplasmic reticulum] <-> choloyl-CoA [cytosol]
   Evidence: PMID 10884298, 6469982

2674. MAR01656
   choloyl-CoA [cytosol] <-> choloyl-CoA [peroxisome]
   Evidence: PMID 10884298, 6469982

2675. MAR07758
   choloyl-CoA [cytosol] + H+ [inner mitochondria] -> choloyl-CoA [mitochondria] + H+ [mitochondria]
   Genes: DBI

2676. Postulated Transport Reaction
   25(R)DHCA-CoA [endoplasmic reticulum] + ATP [endoplasmic reticulum] + H2O [endoplasmic reticulum] -> 25(R)DHCA-CoA [peroxisome] + ADP [endoplasmic reticulum] + H+ [endoplasmic reticulum] + Pi [endoplasmic reticulum]
   Evidence: PMID 12543708, 17034878 Closed in the default model.

2677. Vesicular Transport
   ATP [peroxisome] + H2O [peroxisome] + taurocholate [peroxisome] -> ADP [peroxisome] + H+ [peroxisome] + Pi [peroxisome] + taurocholate [extracellular]
   Evidence: PMID 12663868, 14716480, 15209530, 15297262, 1599411, 17416343, 9068608 Closed in the default model.

2678. Vesicular Transport
   ATP [peroxisome] + H2O [peroxisome] + taurochenodeoxycholate [peroxisome] -> ADP [peroxisome] + H+ [peroxisome] + Pi [peroxisome] + taurochenodeoxycholate [extracellular]
   Evidence: PMID 15297262, 17416343 Closed in the default model.

2679. Vesicular Transport, EC 3.1.1.13
   gamma-linolenate [lysosome] -> gamma-linolenate [endoplasmic reticulum]
   Evidence: PMID 11023036, 12739169, 12856180, 12883891, 1554704, 18021224, 4553030, 793184, 8725559, 8781017 Closed in the default model.

2680. Vesicular Transport, EC 3.1.1.13
   oleate [lysosome] -> oleate [endoplasmic reticulum]
   Evidence: PMID 11023036, 12739169, 12856180, 12883891, 1554704, 18021224, 4553030, 793184, 8725559, 8781017 Closed in the default model.

2681. Vesicular Transport, EC 3.1.1.13
   palmitolate [lysosome] -> palmitolate [endoplasmic reticulum]
   Evidence: PMID 11023036, 12739169, 12856180, 12883891, 1554704, 18021224, 4553030, 793184, 8725559, 8781017 Closed in the default model.

2682. Vesicular Transport
   linolenate [lysosome] -> linolenate [endoplasmic reticulum]
   Evidence: PMID 11023036, 12739169, 12856180, 12883891, 1554704, 18021224, 4553030, 793184, 8725559, 8781017 Closed in the default model.

2683. Vesicular Transport
   dihomo-gamma-linolenate [lysosome] -> dihomo-gamma-linolenate [endoplasmic reticulum]
   Evidence: PMID 11023036, 12739169, 12856180, 12883891, 1554704, 18021224, 4553030, 793184, 8725559, 8781017 Closed in the default model.

2684. Free Diffusion, EC 4.2.1.1
   formaldehyde [extracellular] <-> formaldehyde [cytosol]
   Evidence: PMID 10938543, 11493685, 12713833, 12747791, 14640555, 17259996, 17504134, 17826101, 7011879, 7672338

2685. MAR08532
   formaldehyde [cytosol] -> formaldehyde [mitochondria] Closed in the default model.

2686. MAR03867
   formaldehyde [cytosol] -> formaldehyde [peroxisome] Closed in the default model.

2687. MAR08531
   formaldehyde [cytosol] -> formaldehyde [lysosome] Closed in the default model.

2688. Facilitated Diffusion, EC 4.2.1.1
   Pi [cytosol] -> Pi [extracellular]
   Evidence: PMID 10938543, 11493685, 12713833, 12747791, 14640555, 17259996, 17504134, 17826101, 7011879, 7672338 Closed in the default model.

2689. Postulated Transport Reaction, EC 2.3.1.86
   palmitoleoyl-CoA [cytosol] -> palmitoleoyl-CoA [mitochondria] Closed in the default model.

2690. Utilized Transport
   gamma-linolenoyl-CoA [cytosol] -> gamma-linolenoyl-CoA [endoplasmic reticulum]
   Evidence: PMID 10049700, 10574970, 11389679, 11557028, 11564694, 12824232, 12930836, 14574404, 16288981, 911815 Closed in the default model.

2691. Utilized Transport
   dihomo-gamma-linolenoyl-CoA [cytosol] <-> dihomo-gamma-linolenoyl-CoA [endoplasmic reticulum]
   Evidence: PMID 10049700, 10574970, 11389679, 11557028, 11564694, 12824232, 12930836, 14574404, 16288981, 911815

2692. Phosphate Transport In/Out via Na+ Symporter
   1.5 Na+ [extracellular] + Pi [extracellular] <-> 1.5 Na+ [cytosol] + Pi [cytosol]
   Genes: SLC20A1 or SLC20A2
   Evidence: PMID 12759754

2693. Transport of Acetylcarnitine from Peroxisomes to Cytosol
   O-acetylcarnitine [peroxisome] <-> O-acetylcarnitine [cytosol]
   Genes: SLC25A20
   Evidence: PMID 11257506

2694. O-Acetylcarnintine Transport into Mitochondria via Diffusion, EC 3.1.3.2
   O-acetylcarnitine [cytosol] <-> O-acetylcarnitine [mitochondria]
   Genes: SLC25A20
   Evidence: PMID 14598172, 977593

2695. Transport of O-Acetylcarnitine
   Na+ [cytosol] + O-acetylcarnitine [cytosol] -> Na+ [extracellular] + O-acetylcarnitine [extracellular]
   Genes: SLC22A5 Closed in the default model.

2696. Transport of Acetyl Carnitine
   O-acetylcarnitine [extracellular] <-> O-acetylcarnitine [cytosol]

2697. Transport of Dimethylnonanoylcarnitine from Peroxisomes to Cytosol
   4,8-dimethylnonanoylcarnitine [peroxisome] <-> 4,8-dimethylnonanoylcarnitine [cytosol]
   Genes: SLC25A20

2698. Transport of Docosapentenoylcoa into Peroxisomes.
   (4Z,7Z,10Z,13Z,16Z)-docosapentaenoyl-CoA [cytosol] + ATP [cytosol] + H2O [cytosol] -> (4Z,7Z,10Z,13Z,16Z)-docosapentaenoyl-CoA [peroxisome] + ADP [cytosol] + H+ [cytosol] + Pi [cytosol]
   Genes: ABCD1 and ABCD2
   Evidence: PMID 18854420 Closed in the default model.

2699. Transport of 13-Docosenoylcoa into Peroxisomes
   ATP [cytosol] + H2O [cytosol] + 13-Docosenoyl Coenzyme A [cytosol] -> ADP [cytosol] + H+ [cytosol] + Pi [cytosol] + 13-Docosenoyl Coenzyme A [peroxisome]
   Genes: ABCD1 and ABCD2
   Evidence: PMID 18854420 Closed in the default model.

2700. Transport of Behenoylcoa into Peroxisomes
   ATP [cytosol] + docosanoyl-CoA [cytosol] + H2O [cytosol] -> ADP [cytosol] + docosanoyl-CoA [peroxisome] + H+ [cytosol] + Pi [cytosol]
   Genes: ABCD1 and ABCD2
   Evidence: PMID 18854420 Closed in the default model.

2701. Transport of Nervonylcoa into Peroxisomes
   (15Z)-tetracosenoyl-CoA [cytosol] + ATP [cytosol] + H2O [cytosol] -> (15Z)-tetracosenoyl-CoA [peroxisome] + ADP [cytosol] + H+ [cytosol] + Pi [cytosol]
   Genes: ABCD1 and ABCD2
   Evidence: PMID 18854420 Closed in the default model.

2702. Transport of Phytanoylcoa from Cytosol to Peroxisomes.
   ATP [cytosol] + H2O [cytosol] + phytanoyl-CoA [cytosol] -> ADP [cytosol] + H+ [cytosol] + phytanoyl-CoA [peroxisome] + Pi [cytosol]
   Genes: ABCD3
   Evidence: PMID 11356164 Closed in the default model.

2703. Transport of Stearidonylcoa into Peroxisomes.
   (6Z,9Z,12Z,15Z)-octadecatetraenoyl-CoA [cytosol] + ATP [cytosol] + H2O [cytosol] -> ADP [cytosol] + H+ [cytosol] + Pi [cytosol] + (6Z,9Z,12Z,15Z)-octadecatetraenoyl-CoA [peroxisome]
   Genes: ABCD1

2704. Transport of Alanylalanine by the Apical Pept1 Amino Acid Transporters
   H+ [extracellular] + D-alanyl-D-alanine [extracellular] -> H+ [cytosol] + D-alanyl-D-alanine [cytosol]
   Genes: SLC15A1
   Evidence: PMID 7858848, 14965252, 14977407, 10330047 Closed in the default model.

2705. Transport of L-Carnosine by the Apical Pept1 Amino Acid Transporters
   H+ [extracellular] + carnosine [extracellular] -> carnosine [cytosol] + H+ [cytosol]
   Genes: SLC15A1
   Evidence: PMID 7858848, 14965252, 14977407, 10330047 Closed in the default model.

2706. Transport of Carnosine
   carnosine [extracellular] <-> carnosine [cytosol]

2707. Transport of Glycyl-Glycine by the Apical Pept1 Amino Acid Transporters
   Glycyl-Glycine [extracellular] -> Glycyl-Glycine [cytosol]
   Genes: SLC15A1
   Evidence: PMID 7858848, 14965252, 14977407, 10330047 Closed in the default model.

2708. Hydrolysis of Glycylycine for Uptake
   H2O + Glycyl-Glycine -> 2 glycine  (cytosol)
   Genes: CNDP2 or CNDP1
   Evidence: PMID 6993048, 4652039, 4919261, 20178671, 12473676 Closed in the default model.

2709. Transport of Glycylphenylalanine by the Apical Pept1 Amino Acid Transporters
   H+ [extracellular] + Glycyl-Phenylalanine [extracellular] -> H+ [cytosol] + Glycyl-Phenylalanine [cytosol]
   Genes: SLC15A1
   Evidence: PMID 7858848, 14965252, 14977407, 10330047 Closed in the default model.

2710. Transport of Glycylsarcosine by the Apical Pept1 Amino Acid Transporters
   H+ [extracellular] + Glycylsarcosine [extracellular] -> H+ [cytosol] + Glycylsarcosine [cytosol]
   Genes: SLC15A1
   Evidence: PMID 7858848, 14965252, 14977407, 10330047

2711. Transport of L-Histidine by Hpt3 Or Hpt4 Peptide Transporters
   H+ [lysosome] + histidine [lysosome] -> H+ [cytosol] + histidine [cytosol]
   Genes: SLC15A3 or SLC15A4
   Evidence: PMID 16289537, 12905028, 17681807

2712. Transport of Leucylglycine by the Apical Pept1 Amino Acid Transporters
   H+ [extracellular] + Leucyl-Glycine [extracellular] -> H+ [cytosol] + Leucyl-Glycine [cytosol]
   Genes: SLC15A1
   Evidence: PMID 7858848, 14965252, 14977407, 10330047 Closed in the default model.

2713. Hydrolysis of Leucylglycine
   H2O + Leucyl-Glycine -> glycine + leucine  (cytosol) Closed in the default model.

2714. Efflux of Alpha-Tocopherol into the Lyphatics in Chylomicrons
   alpha-tocopherol [cytosol] + ATP [cytosol] + H2O [cytosol] -> ADP [cytosol] + alpha-tocopherol [extracellular] + H+ [cytosol] + Pi [cytosol]
   Genes: ABCA1
   Evidence: PMID 15213020, 17320165 Closed in the default model.

2715. Transport of 3Aib_D into Mitochondria
   D-3-amino-isobutanoate [cytosol] <-> D-3-amino-isobutanoate [mitochondria]

2716. Diffusion of S-Adenosyl-L-Homocysteine
   SAH [mitochondria] <-> SAH [cytosol]
   Evidence: PMID 8283303

2717. Transport of Q10
   ubiquinone [extracellular] <-> ubiquinone [cytosol]

2718. Transport of dATP into Mitochondria
   dATP [cytosol] -> dATP [mitochondria]
   Evidence: PMID 16816105, 17403938

2719. Transport of dCTP into Mitochondria
   dCTP [cytosol] -> dCTP [mitochondria]
   Evidence: PMID 16816105, 17403938 Closed in the default model.

2720. Transport of dGTP into Mitochondria
   dGTP [cytosol] -> dGTP [mitochondria]
   Evidence: PMID 16816105, 17403938 Closed in the default model.

2721. Transport of Dihydroxyacetone Phosphate into Cytosol
   DHAP [mitochondria] -> DHAP [cytosol]

2722. MAR04393
   DHAP [cytosol] <-> DHAP [peroxisome]
   Evidence: PMID 17045662

2723. Transport of dTTP into Mitochondria
   dTTP [cytosol] -> dTTP [mitochondria]
   Evidence: PMID 16816105, 17403938 Closed in the default model.

2724. Acid Phosphatase (FMN), Extracellular
   H2O + FMN -> Pi + riboflavin  (extracellular)
   Genes: ACP1 or ALPI Closed in the default model.

2725. MAR06505
   riboflavin [cytosol] <-> riboflavin [extracellular]

2726. MAR08730
   ATP [cytosol] + H2O [cytosol] + riboflavin [extracellular] -> ADP [cytosol] + H+ [cytosol] + Pi [cytosol] + riboflavin [cytosol]
   Genes: SLC52A3 Closed in the default model.

2727. Secretion of Riboflavin
   ATP [cytosol] + H2O [cytosol] + riboflavin [cytosol] -> ADP [cytosol] + H+ [cytosol] + Pi [cytosol] + riboflavin [extracellular]
   Genes: SLC52A1 or SLC52A2
   Evidence: PMID 21854757, 20463145 Closed in the default model.

2728. K Transport
   H+ [cytosol] + K+ [extracellular] -> H+ [extracellular] + K+ [cytosol] Closed in the default model.

2729. Transport Reaction for Malate
   malate [peroxisome] -> malate [cytosol]
   Evidence: PMID 17173541 Closed in the default model.

2730. Transport of NAD into Mitochondria
   NAD+ [cytosol] -> NAD+ [mitochondria] Closed in the default model.

2731. (R)-Pantetheine Amidohydrolase
   H2O + pantetheine -> pantothenate + cysteamine  (extracellular) Closed in the default model.

2732. Cysteamine:Oxygen Oxidoreductase, Extracellular
   O2 + cysteamine -> H+ + hypotaurine  (extracellular) Closed in the default model.

2733. MAR04721
   Na+ [extracellular] + pantothenate [extracellular] -> Na+ [cytosol] + pantothenate [cytosol]
   Genes: SLC5A6
   Evidence: PMID 10334869, 12603856, 17024033, 9516450

2734. Release of Pantothenate
   pantothenate [cytosol] -> pantothenate [extracellular]
   Evidence: PMID 21749321 Closed in the default model.

2735. MAR08930
   ATP [cytosol] + H2O [cytosol] + 2 Na+ [extracellular] + pantothenate [extracellular] -> ADP [cytosol] + H+ [cytosol] + 2 Na+ [cytosol] + pantothenate [cytosol] + Pi [cytosol]
   Genes: SLC5A6

2736. Transport of (R)-Pantothenate
   pantothenate [extracellular] <-> pantothenate [cytosol]

2737. MAR09607
   2 Na+ [extracellular] + pantothenate [extracellular] -> 2 Na+ [cytosol] + pantothenate [cytosol]
   Genes: SLC5A6

2738. Pantothenate Sodium Symporter Ii
   ATP [cytosol] + H2O [cytosol] + Na+ [extracellular] + pantothenate [extracellular] -> ADP [cytosol] + H+ [cytosol] + Na+ [cytosol] + pantothenate [cytosol] + Pi [cytosol]
   Genes: SLC5A6
   Evidence: PMID 10329687, 10334869, 12646417, 15561972, 9516450

2739. Diphopshate Transporter, Mitochondrial
   PPi [cytosol] -> PPi [mitochondria] Closed in the default model.

2740. Phosphopantetheine Adenylyltransferase, Extracellular
   ATP + H+ + phosphopantetheine -> PPi + dephospho-CoA  (extracellular) Closed in the default model.

2741. Transport of Ubiquinol into Lymph
   ubiquinol [cytosol] <-> ubiquinol [extracellular]
   Evidence: PMID 17482886

2742. Secretion of Sulfocysteine into Extracellular Space
   S-Sulfo-L-Cysteine [cytosol] -> S-Sulfo-L-Cysteine [extracellular]
   Evidence: PMID 2621485 Closed in the default model.

2743. Transport of Ubiquinol into Cytosol
   ubiquinol [mitochondria] <-> ubiquinol [cytosol]

2744. Transport of Ubiquinone into Mitochondria
   ubiquinone [cytosol] <-> ubiquinone [mitochondria]

2745. Transport of 3- (4-Hydroxyphenyl)Pyruvate
   4-hydroxyphenylpyruvate [extracellular] <-> 4-hydroxyphenylpyruvate [cytosol]

2746. MAR06781
   4-hydroxyphenylpyruvate [cytosol] + H+ [cytosol] -> 4-hydroxyphenylpyruvate [mitochondria] + H+ [mitochondria] Closed in the default model.

2747. Transport of 3-Methyl-2-Oxobutanoate
   3-methyl-2-oxobutyrate [extracellular] <-> 3-methyl-2-oxobutyrate [cytosol]

2748. MAR03746
   3-methyl-2-oxobutyrate [cytosol] <-> 3-methyl-2-oxobutyrate [mitochondria]

2749. 3-Methyl-2-Oxobutanoate Mitochondrial Transport via Proton Symport
   3-methyl-2-oxobutyrate [cytosol] + H+ [cytosol] -> 3-methyl-2-oxobutyrate [mitochondria] + H+ [mitochondria]
   Evidence: PMID 8428987 Closed in the default model.

2750. Transport of 3-Methyl-2-Oxopentanoate
   2-oxo-3-methylvalerate [extracellular] <-> 2-oxo-3-methylvalerate [cytosol]

2751. MAR08093
   2-oxo-3-methylvalerate [cytosol] + H+ [cytosol] -> 2-oxo-3-methylvalerate [mitochondria] + H+ [mitochondria]

2752. Transport of 4-Methyl-2-Oxopentanoate
   4-methyl-2-oxopentanoate [extracellular] <-> 4-methyl-2-oxopentanoate [cytosol]

2753. MAR08099
   4-methyl-2-oxopentanoate [cytosol] + H+ [cytosol] -> 4-methyl-2-oxopentanoate [mitochondria] + H+ [mitochondria]

2754. Transport of 5-S-Methyl-5-Thioadenosine
   5-methylthioadenosine [extracellular] <-> 5-methylthioadenosine [cytosol]

2755. Transport of 5-Oxoprolinate
   2 Na+ [extracellular] + 5-oxoproline [extracellular] <-> 5-oxoproline [cytosol] + 2 Na+ [cytosol]

2756. Transport of S-Adenosyl-L-Homocysteine
   SAH [extracellular] -> SAH [cytosol] Closed in the default model.

2757. Transport of 5-Amino-1- (5-Phospho-D-Ribosyl)Imidazole-4-Carboxamide, EC 1.1.1.44
   AICAR [extracellular] <-> AICAR [cytosol]

2758. Transport of Anthranilate
   anthranilate [extracellular] <-> anthranilate [cytosol]

2759. Transport of N-Carbamoyl-L-Aspartate
   N-carbamoyl-L-aspartate [extracellular] -> N-carbamoyl-L-aspartate [cytosol] Closed in the default model.

2760. Transport of Glyceraldehyde
   Na+ [extracellular] + glyceraldehyde [extracellular] <-> glyceraldehyde [cytosol] + Na+ [cytosol]

2761. Transport of L-Kynurenine
   kynurenine [extracellular] -> kynurenine [cytosol]
   Genes: SLC43A1 or SLC43A2 Closed in the default model.

2762. Transport of 3-Ureidopropionate
   H+ [extracellular] + 3-ureidopropionate [extracellular] -> 3-ureidopropionate [cytosol] + H+ [cytosol] Closed in the default model.

2763. Transport of 3-Ureidopropionate
   3-ureidopropionate [extracellular] -> 3-ureidopropionate [cytosol] Closed in the default model.

2764. Transport of Kynurenic Acid
   4-hydroxy-2-quinolinecarboxylic acid [extracellular] -> 4-hydroxy-2-quinolinecarboxylic acid [cytosol] Closed in the default model.

2765. Transport of 3-Hydroxyanthranilate
   3-hydroxyanthranilate [extracellular] <-> 3-hydroxyanthranilate [cytosol]

2766. Transport of 2-Phospho-D-Glycerate
   2-phospho-D-glycerate [extracellular] <-> 2-phospho-D-glycerate [cytosol]

2767. Transport of Choline Phosphate
   phosphocholine [extracellular] <-> phosphocholine [cytosol]

2768. MAR08244
   phosphocholine [cytosol] -> phosphocholine [lysosome] Closed in the default model.

2769. MAR08243
   phosphocholine [cytosol] -> phosphocholine [Golgi apparatus] Closed in the default model.

2770. Choline Phosphate Intracellular Transport
   phosphocholine [cytosol] -> phosphocholine [nucleus] Closed in the default model.

2771. Transport of Cystine
   L-cystathionine [extracellular] <-> L-cystathionine [cytosol]

2772. Transport of dCMP
   dCMP [extracellular] <-> dCMP [cytosol]

2773. DCMPtm
   dCMP [mitochondria] <-> dCMP [cytosol]

2774. Transport of Dihydroxyacetone Phosphate
   DHAP [extracellular] -> DHAP [cytosol] Closed in the default model.

2775. Transport of Dimethylglycine
   dimethylglycine [extracellular] <-> dimethylglycine [cytosol]

2776. MAR08438
   dimethylglycine [cytosol] -> dimethylglycine [mitochondria] Closed in the default model.

2777. Transport of Fumarate
   fumarate [extracellular] <-> fumarate [cytosol]

2778. MAR03971
   fumarate [cytosol] + Pi [mitochondria] -> fumarate [mitochondria] + Pi [cytosol]
   Genes: SLC25A10 Closed in the default model.

2779. MAR06521
   fumarate [cytosol] + thiosulfate [mitochondria] -> fumarate [mitochondria] + thiosulfate [cytosol]
   Genes: SLC25A10 Closed in the default model.

2780. MAR08741
   fumarate [cytosol] + sulfite [mitochondria] -> fumarate [mitochondria] + sulfite [cytosol]
   Genes: SLC25A10 Closed in the default model.

2781. MAR08742
   fumarate [cytosol] + sulfate [mitochondria] -> fumarate [mitochondria] + sulfate [cytosol]
   Genes: SLC25A10 Closed in the default model.

2782. Transport of Glycerophosphocholine
   sn-glycerol-3-PC [extracellular] <-> sn-glycerol-3-PC [cytosol]

2783. Transport of D-Glucuronate
   glucuronate [extracellular] <-> glucuronate [cytosol]

2784. MAR08887
   glucuronate [cytosol] + H+ [cytosol] <-> glucuronate [lysosome] + H+ [lysosome]
   Genes: SLC17A5

2785. MAR08886
   glucuronate [cytosol] -> glucuronate [endoplasmic reticulum] Closed in the default model.

2786. Transport of Xanthine
   xanthine [extracellular] <-> xanthine [cytosol]

2787. MAR04647
   xanthine [cytosol] -> xanthine [peroxisome] Closed in the default model.

2788. Transport of XMP
   xanthosine-5-phosphate [extracellular] -> xanthosine-5-phosphate [cytosol] Closed in the default model.

2789. Transport of Xanthosine
   xanthosine [extracellular] <-> xanthosine [cytosol]

2790. Transport of 3-Phospho-D-Glycerate
   3-phospho-D-glycerate [extracellular] <-> 3-phospho-D-glycerate [cytosol]

2791. MAR04367
   3-phospho-D-glycerate [cytosol] <-> 3-phospho-D-glycerate [mitochondria]
   Evidence: PMID 4358819

2792. Transport of UDP-Glucuronate
   UDP-glucuronate [extracellular] <-> UDP-glucuronate [cytosol]

2793. MAR07568, EC 2.4.1.212
   UDP-glucuronate [cytosol] + UDP-N-acetylglucosamine [cytosol] -> 2 H+ [cytosol] + hyaluronan biosynthesis, precursor 1 [extracellular] + 2 UDP [cytosol]
   Genes: HAS3 or HAS1 or HAS2 Closed in the default model.

2794. MAR07569, EC 2.4.1.212
   hyaluronan biosynthesis, precursor 1 [extracellular] + UDP-glucuronate [cytosol] + UDP-N-acetylglucosamine [cytosol] -> 2 H+ [cytosol] + hyaluronate [extracellular] + 2 UDP [cytosol]
   Genes: HAS3 or HAS1 or HAS2 Closed in the default model.

2795. MAR07570
   hyaluronate [extracellular] -> hyaluronate [lysosome]

2796. MAR04123
   UDP-glucuronate [cytosol] -> UDP-glucuronate [endoplasmic reticulum]
   Evidence: PMID 16611737, 18307097 Closed in the default model.

2797. Transport of IMP
   IMP [extracellular] <-> IMP [cytosol]

2798. Transport of Glycerophosphoric Acid
   sn-glycerol-3-phosphate [extracellular] <-> sn-glycerol-3-phosphate [cytosol]

2799. MAR06389
   Pi [mitochondria] + sn-glycerol-3-phosphate [cytosol] -> Pi [cytosol] + sn-glycerol-3-phosphate [mitochondria]
   Genes: SLC37A1
   Evidence: PMID 12811562

2800. MAR08891
   sn-glycerol-3-phosphate [cytosol] -> sn-glycerol-3-phosphate [mitochondria] Closed in the default model.

2801. MAR05414
   sn-glycerol-3-phosphate [cytosol] <-> sn-glycerol-3-phosphate [peroxisome]
   Evidence: PMID 17045662